1055532.3 (emmamglass/PATHGENN): Lysine biosynthesis
Organism: Helicobacter pylori Aklavik86
10 reactions and 11 genes.
The model file names no subsystems; reactions are grouped by the subsystem or pathway that their identifiers have in BiGG, VMH, KEGG or MetaCyc, so a group may be only a fragment of its pathway.
Gene identifiers with a prefix, such as hpyk:HPAKL86_04510, appear to be sequence matches in KEGG and can belong to other species.

1. Succinyl-Coa:2,3,4,5-Tetrahydropyridine-2,6-Dicarboxylate N-Succinyltransferase (rxn03031_c), EC 2.3.1.117
   tetrahydrodipicolinate + H2O + Succinyl-CoA <-> N-Succinyl-L-2-amino-6-oxopimelate + CoA  (cytosol)
   Genes: hpyk:HPAKL86_04510

2. N-Succinyl-L-2,6-Diaminoheptanedioate:2-Oxoglutarate Amino-Transferase (rxn03087_c), EC 2.6.1.17
   2-Oxoglutarate + N-Succinyl-L-2,6-diaminopimelate <-> L-Glutamate + N-Succinyl-L-2-amino-6-oxopimelate  (cytosol)
   Genes: hcl:NCTC13205_00032

3. (S)-2,3,4,5-tetrahydropyridine-2,6-dicarboxylate:NAD(P)+ oxidoreductase (rxn27816_c), EC 1.3.1.26
   NAD + tetrahydrodipicolinate <-> Dihydrodipicolinate + NADH + H+  (cytosol)
   Genes: hpyk:HPAKL86_03875

4. (S)-2,3,4,5-tetrahydropyridine-2,6-dicarboxylate:NAD(P)+ oxidoreductase (rxn27815_c), EC 1.3.1.26
   NADP + tetrahydrodipicolinate <-> NADPH + H+ + Dihydrodipicolinate  (cytosol)
   Genes: hpyk:HPAKL86_03875

5. N-Succinyl-LL-2,6-diaminoheptanedioate amidohydrolase (rxn01973_c), EC 3.5.1.18
   N-Succinyl-L-2,6-diaminopimelate + H2O <-> LL-2,6-Diaminopimelate + Succinate  (cytosol)
   Genes: hpyk:HPAKL86_01650

6. DAPE (rxn27789_c), EC 5.1.1.7
   LL-2,6-Diaminopimelate <-> meso-2,6-Diaminopimelate  (cytosol)
   Genes: hpyk:HPAKL86_04005

7. DAP-decarboxylase (rxn27788_c), EC 4.1.1.20
   meso-2,6-Diaminopimelate + H+ -> L-Lysine + CO2  (cytosol)
   Genes: hpyk:HPAKL86_02680

8. N6-(L-1,3-Dicarboxypropyl)-L-Lysine:Nad+ Oxidoreductase (L-Lysine-Forming) (rxn00510_c), EC 1.5.1.7
   Saccharopine + H2O + NAD <-> NADH + 2-Oxoglutarate + L-Lysine + H+  (cytosol)
   Genes: hpyk:HPAKL86_06935

9. Udp-N-Acetylmuramoyl-L-Alanyl-D-Glutamate:(L)-Meso-2,6-Diaminoheptanedioate Gamma-Ligase (Adp-Forming) (rxn02011_c), EC 6.3.2.13
   ATP + meso-2,6-Diaminopimelate + UDP-N-acetylmuramoyl-L-alanyl-D-glutamate -> UDP-N-acetylmuramoyl-L-alanyl-D-gamma-glutamyl-meso-2-6-diaminopimelate + ADP + Phosphate + H+  (cytosol)
   Genes: hpyk:HPAKL86_00465

10. UDP-N-acetylmuramoyl-L-alanyl-D-glutamyl-meso-2,6-diaminopimeloyl-D-alanyl-D-alanine synthetase (rxn13914_c), EC 6.3.2.10, 6.3.2.15
   Ala-Ala + ATP + UDP-N-acetylmuramoyl-L-alanyl-D-gamma-glutamyl-meso-2-6-diaminopimelate <-> ADP + Phosphate + H+ + UDP-N-acetylmuramoyl-L-alanyl-D-glutamyl-6-carboxy-L-lysyl-D-alanyl- D-alanine  (cytosol)
   Genes: hpyk:HPAKL86_04910 or hmo:HM1_1592 or upv:EJN92_15375

Genes: hpyk:HPAKL86_04510, hpyk:HPAKL86_02680, hpyk:HPAKL86_03875, hpyk:HPAKL86_01650, hpyk:HPAKL86_06935, hpyk:HPAKL86_00465, hpyk:HPAKL86_04910, hmo:HM1_1592, upv:EJN92_15375, hpyk:HPAKL86_04005, hcl:NCTC13205_00032